# Cardiolipin Biosynthesis CL(14:1(9Z)/15:1(9Z)/16:0/25:1(9Z)) (PW010946)

Organism: Saccharomyces cerevisiae S288C
Source: YMDB

## Reactions of these enzymes among the pathway's metabolites
1. PA(14:1(9Z)/15:1(9Z)) + Hydrogen Ion + Cytidine triphosphate => Pyrophosphate + CDP-DG(14:1(9Z)/15:1(9Z)); enzyme: Phosphatidate cytidylyltransferase (CDS1), Phosphatidate cytidylyltransferase, mitochondrial (TAM41)
2. CDP-DG(14:1(9Z)/15:1(9Z)) + Glycerol 3-phosphate => PGP(16:0/16:0) + Hydrogen Ion + Cytidine monophosphate; enzyme: CDP-diacylglycerol--glycerol-3-phosphate 3-phosphatidyltransferase (PGS1)
3. PGP(16:0/16:0) + water => phosphate + PG(16:0/16:0); enzyme: Phosphatidylglycerophosphatase GEP4, mitochondrial (GEP4)
4. PG(16:0/16:0) + CDP-DG(16:0/25:1(9Z)) => Cytidine monophosphate + Hydrogen Ion + CL(14:1(9Z)/15:1(9Z)/16:0/25:1(9Z)); enzyme: Cardiolipin synthase (CRD1)
5. CL(14:1(9Z)/15:1(9Z)/16:0/25:1(9Z)) => 1-MLCL(0:0/14:1(9Z)/15:1(9Z)/16:0); enzyme: Cld1p (N1P9W4)
6. 2-MLCL(14:1(9Z)/15:1(9Z)/16:0/0:0) => CL(14:1(9Z)/15:1(9Z)/16:0/25:1(9Z)); enzyme: Taz1p (N1NWI7)

## Proteins
Probable 1-acyl-sn-glycerol-3-phosphate acyltransferase (SLC1, YDL052C, P33333); Glycerol-3-phosphate O-acyltransferase 1 (GPT1, YBL011W, P32784); Glycerol-3-phosphate O-acyltransferase 2 (GPT2, YKR067W, P36148); Lysophospholipid acyltransferase (ALE1, YOR175C, Q08548); CDP-diacylglycerol--glycerol-3-phosphate 3-phosphatidyltransferase (PGS1, YCL004W, P25578); Phosphatidate cytidylyltransferase (CDS1, YBR029C, P38221); Cardiolipin synthase (CRD1, YDL142C, Q07560); Lipase 5 (TGL5, YOR081C, Q12043); Lipase 4 (TGL4, YKR089C, P36165); Phosphatidylglycerophosphatase GEP4, mitochondrial (GEP4, YHR100C, P38812); Taz1p (N1NWI7); Cld1p (N1P9W4); Mitochondrial distribution and morphology protein 35 (MDM35, YKL053C-A, O60200); Mitochondrial distribution and morphology protein 10 (MDM10, YAL010C, P18409); Maintenance of mitochondrial morphology protein 1 (MMM1, YLL006W, P41800); Mitochondrial distribution and morphology protein 34 (MDM34, YGL219C, P53083); Phosphatidate cytidylyltransferase, mitochondrial (TAM41, YGR046W, P53230); Protein UPS1, mitochondrial (UPS1, YLR193C, Q05776); Lysophosphatidic acid:oleoyl-CoA acyltransferase 1 (LOA1, YPR139C, Q06508); Mitochondrial distribution and morphology protein 12 (MDM12, YOL009C, Q92328)

## Metabolites
Coenzyme A; Glycerol 3-phosphate; Pyrophosphate; LPA(16:0/0:0); Cytidine triphosphate; Palmityl-CoA; Dihydroxyacetone phosphate; Cytidine monophosphate; NADPH; NADP; hexadec-2-enoyl-CoA; palmitoyl-CoA; hydron; water; phosphate; PA(16:0/16:1(9Z)); CL(14:1(9Z)/15:1(9Z)/16:0/25:1(9Z)); 1-MLCL(0:0/14:1(9Z)/15:1(9Z)/16:0); 2-MLCL(14:1(9Z)/15:1(9Z)/16:0/0:0); CDP-DG(14:1(9Z)/15:1(9Z)); CDP-DG(16:0/25:1(9Z)); PA(14:1(9Z)/15:1(9Z)); PGP(16:0/16:0); PG(16:0/16:0); Glycerone phosphate